Plant polysaccharide degradation in Streptococcus oralis SK304
Subsystem of AGORA2 Streptococcus oralis SK304, a genome-scale metabolic model of Streptococcus oralis SK304, version 2.01. It holds 6 reactions and 8 genes.

1. UDP-apiose:apigenin 7-O-beta-D-glucoside 2-O-beta-D-apiofuranosyltransferase (ABGAFT)
   Apigenin 7-O-beta-D-glucoside + UDP-apiose ⇌ Apigenin 7-O-[beta-D-apiosyl-(1->2)-beta-D-glucoside] + H+ + UDP  (cytosol)
   Genes: HMPREF1125_RS10665

2. Digalacturonate hydrolase (DGNTH)
   Digalacturonate + H2O ⇌ 2 D-Galacturonate  (cytosol)
   Genes: WP_001156796.1 or HMPREF1125_RS04745

3. a-galactosidase (melibiose) (GALS3), EC 3.2.1.22
   H2O + Melibiose → D-Galactose + D-glucose  (cytosol)
   Genes: WP_000512827.1 or HMPREF1125_RS03205
   MetaNetX MNXR93706

4. a-galactosidase (stachyose) (STYSGH), EC 3.2.1.22
   H2O + Stachyose ⇌ D-Galactose + Raffinose  (cytosol)
   Genes: WP_000512827.1 or HMPREF1125_RS03205
   MetaNetX MNXR35877

5. Raffinose galactohydrolase (RAFGH), EC 3.2.1.22
   H2O + Raffinose → D-Galactose + Sucrose  (cytosol)
   Genes: HMPREF1125_RS03205 or WP_000512827.1
   MetaNetX MNXR32322

6. sucrose hydrolyzing enzyme (SUCR), EC 3.2.1.26
   H2O + Sucrose → D-Fructose + D-glucose  (cytosol)
   Genes: (WP_000432723.1 or HMPREF1125_RS11010) or WP_025172367.1
   MetaNetX MNXR93687

Genes: HMPREF1125_RS10665, WP_001156796.1, HMPREF1125_RS04745, WP_000512827.1, HMPREF1125_RS03205, WP_000432723.1, HMPREF1125_RS11010, WP_025172367.1